AGORA2 Citrobacter sp L17: Glycolysis/gluconeogenesis
Organism: Citrobacter sp L17
34 reactions and 40 genes.

1. 6-phospho-beta-glucosidase, EC 3.2.1.86
   H2O + Salicin 6-phosphate → 2-(Hydroxymethyl)phenol + D-Glucose 6-phosphate  (cytosol)
   Genes: B397_RS08190 or B397_RS08955

2. alpha-D-Glucose 6-phosphate ketol-isomerase, EC 5.3.1.9
   D-Glucose 6-phosphate ⇌ beta-D-glucose 6-phosphate  (cytosol)
   Genes: B397_RS11170

3. beta-D-Glucose 6-phosphate ketol-isomerase, EC 5.3.1.9
   beta-D-glucose 6-phosphate ⇌ D-Fructose 6-phosphate  (cytosol)
   Genes: B397_RS11170

4. Phosphofructokinase, EC 2.7.1.11
   ATP + D-Fructose 6-phosphate → ADP + D-Fructose 1,6-bisphosphate + H+  (cytosol)
   Genes: B397_RS06140 or B397_RS12610

5. Fructose-Bisphosphate Aldolase, EC 4.1.2.13
   D-Fructose 1,6-bisphosphate ⇌ Dihydroxyacetone phosphate + Glyceraldehyde 3-phosphate  (cytosol)
   Genes: B397_RS08060 or B397_RS14365

6. Triose-Phosphate Isomerase, EC 5.3.1.1
   Dihydroxyacetone phosphate ⇌ Glyceraldehyde 3-phosphate  (cytosol)
   Genes: B397_RS12585

7. Glyceraldehyde-3-Phosphate Dehydrogenase, EC 1.2.1.12, 1.2.1.59
   Glyceraldehyde 3-phosphate + NAD+ + phosphate ⇌ 3-Phospho-D-glyceroyl phosphate + H+ + NADH  (cytosol)
   Genes: B397_RS23580 or B397_RS06530 or B397_RS18065

8. Acylphosphatase, EC 3.6.1.7
   3-Phospho-D-glyceroyl phosphate + H2O → 3-Phospho-D-glycerate + H+ + phosphate  (cytosol)
   Genes: B397_RS22445

9. Phosphoglycerate Kinase, EC 2.7.2.3
   3-Phospho-D-glycerate + ATP ⇌ 3-Phospho-D-glyceroyl phosphate + ADP  (cytosol)
   Genes: B397_RS08055

10. Phosphoglycerate Mutase, EC 5.4.2.1, 5.4.2.11, 5.4.2.12
   D-Glycerate 2-phosphate ⇌ 3-Phospho-D-glycerate  (cytosol)
   Genes: (B397_RS21510 or B397_RS19020) or B397_RS05805

11. Fructose-Bisphosphatase, EC 3.1.3.11
   D-Fructose 1,6-bisphosphate + H2O → D-Fructose 6-phosphate + phosphate  (cytosol)
   Genes: B397_RS12565 or B397_RS02090

12. Glucose-6-Phosphate Isomerase, EC 5.3.1.9
   D-Glucose 6-phosphate ⇌ D-Fructose 6-phosphate  (cytosol)
   Genes: B397_RS11170

13. phosphoglucomutase, EC 5.4.2.2
   beta D-Glucose 1-phosphate ⇌ beta-D-glucose 6-phosphate  (cytosol)
   Genes: B397_RS17835

14. Phosphoglucomutase, EC 5.4.2.2, 5.4.2.5, 5.4.2.8
   D-Glucose 1-phosphate ⇌ D-Glucose 6-phosphate  (cytosol)
   Genes: B397_RS21200

15. Salicin 6 phosphate glucohydrolase, EC 3.2.1.86
   H2O + Salicin 6-phosphate → 2-(Hydroxymethyl)phenol + beta-D-glucose 6-phosphate  (cytosol)
   Genes: B397_RS15915 or (B397_RS08190 or B397_RS08955)

16. Arbutin 6-phosphate glucohydrolase, EC 3.2.1.86
   Arbutin 6-phosphate + H2O → D-Glucose 6-phosphate + Hydroquinone  (cytosol)
   Genes: B397_RS08190 or B397_RS08955

17. Arbutin 6-phosphate glucohydrolase, EC 3.2.1.86
   Arbutin 6-phosphate + H2O → beta-D-glucose 6-phosphate + Hydroquinone  (cytosol)
   Genes: B397_RS15915 or (B397_RS08955 or B397_RS08190)

18. Acetyl Coenzyme A Synthetase, EC 6.2.1.1
   Acetate + ATP + CoA → Acetyl-CoA + AMP + Diphosphate  (cytosol)
   Genes: B397_RS11415

19. pyruvate dehydrogenase (dihydrolipoamide) reversible, EC 2.3.1.12
   S-Acetyldihydrolipoamide + CoA ⇌ Acetyl-CoA + dihydrolipoamide  (cytosol)
   Genes: B397_RS19600

20. pyruvate dehydrogenase (dihydrolipoamide dehydrogenase), EC 1.8.1.4
   dihydrolipoamide + NAD+ → H+ + lipoamide + NADH  (cytosol)
   Genes: B397_RS19605 or B397_RS19605 or B397_RS20585

21. alcohol dehydrogenase (ethanol), EC 1.1.1.1, 1.1.1.71
   Ethanol + NAD+ ⇌ Acetaldehyde + H+ + NADH  (cytosol)
   Genes: B397_RS17925 or B397_RS17215 or B397_RS02305 or B397_RS05700

22. Thiamin diphosphate carboxylase
   Acetaldehyde + Thiamine diphosphate ⇌ Hydroxy ethyl Thiamin diphosphate  (cytosol)
   Genes: B397_RS08515

23. 6-phospho-beta-glucosidase, EC 3.2.1.86
   6-Phospho-beta-D-glucosyl-(1,4)-D-glucose + H2O → D-Glucose 6-phosphate + D-glucose  (cytosol)
   Genes: B397_RS08955 or B397_RS08190

24. aldose 1-epimerase (glucose), reversible, EC 5.1.3.3
   beta D-glucose ⇌ D-glucose  (cytosol)
   Genes: B397_RS21515

25. Hexokinase (D-Glucose:ATP), EC 2.7.1.1, 2.7.1.2
   ATP + D-glucose → ADP + D-Glucose 6-phosphate + H+  (cytosol)
   Genes: B397_RS08505

26. Enolase, EC 4.2.1.11
   D-Glycerate 2-phosphate ⇌ H2O + Phosphoenolpyruvate  (cytosol)
   Genes: B397_RS15560

27. Pyruvate Kinase, EC 2.7.1.40
   ADP + H+ + Phosphoenolpyruvate → ATP + Pyruvate  (cytosol)
   Genes: B397_RS02615 or B397_RS06335

28. L-Lactate Dehydrogenase, EC 1.1.1.27
   L-lactate + NAD+ ⇌ H+ + NADH + Pyruvate  (cytosol)
   Genes: B397_RS05765

29. phosphoenolpyruvate synthase, EC 2.7.9.2
   ATP + H2O + Pyruvate → AMP + 2 H+ + Phosphoenolpyruvate + phosphate  (cytosol)
   Genes: B397_RS06255

30. fructose-1-phosphate kinase, EC 2.7.1.56
   ATP + D-Fructose 1-phosphate → ADP + D-Fructose 1,6-bisphosphate + H+  (cytosol)
   Genes: B397_RS10460 and unknown gene

31. Glucose-1-phosphatase, irreversible
   D-Glucose 1-phosphate + H2O → D-glucose + phosphate  (cytosol)
   Genes: B397_RS22625

32. glucose-1-phosphate adenylyltransferase, EC 2.7.7.27
   ATP + D-Glucose 1-phosphate + H+ → ADP alpha-D-glucoside(2-) + Diphosphate  (cytosol)
   Genes: unknown gene and B397_RS05020

33. ATPD-glucose 6-phosphotransferase, EC 2.7.1.1
   ATP + beta D-glucose → ADP + beta-D-glucose 6-phosphate + H+  (cytosol)
   Genes: B397_RS08505

34. Phosphofructokinase, EC 2.7.1.11
   ATP + D-Tagatose 6-phosphate → ADP + H+ + D-Tagatose 1,6-biphosphate  (cytosol)
   Genes: (B397_RS10460 and unknown gene) or B397_RS12610

Genes: B397_RS08190, B397_RS08955, B397_RS15915, B397_RS11415, B397_RS22445, B397_RS17925, B397_RS17215, B397_RS02305, B397_RS05700, B397_RS15560, B397_RS08060, B397_RS14365, B397_RS12565, B397_RS02090, B397_RS10460, B397_RS22625, B397_RS11170, B397_RS21515, B397_RS23580, B397_RS06530, B397_RS18065, B397_RS05020, B397_RS08505, B397_RS05765, B397_RS19600, B397_RS19605, B397_RS20585, B397_RS06140, B397_RS12610, B397_RS08055, B397_RS21510, B397_RS19020, B397_RS05805, B397_RS21200, B397_RS17835, B397_RS06255, B397_RS02615, B397_RS06335, B397_RS08515, B397_RS12585